Lactobacillus parabuchneri strain FAM21809 (Tjmoutinho/Lactobacillus): Folate biosynthesis
Organism: Lentilactobacillus parabuchneri
9 reactions and 6 genes.
The model file names no subsystems; reactions are grouped by the subsystem or pathway that their identifiers have in BiGG, VMH, KEGG or MetaCyc, so a group may be only a fragment of its pathway.

- ABEE + 2-Amino-4-hydroxy-6-hydroxymethyl-7-8-dihydropteridinediphosphate → PPi + H+ + Dihydropteroate in the cytosol. 2-amino-4-hydroxy-6-hydroxymethyl-7,8-dihydropteridine-diphosphate:4-aminobenzoate 2-amino-4-hydroxydihydropteridine-6-methenyltransferase (EC 2.5.1.15), encoded by 152331_._26_._peg_._2298 or 152331_._26_._peg_._724.
- ABEE + 6-hydroxymethyl dihydropterin ⇌ H2O + Dihydropteroate in the cytosol. 2-amino-4-hydroxy-6-hydroxymethyl-7,8-dihydropteridine:4-aminobenzoate 2-amino-4-hydroxydihydropteridine-6-methenyltransferase (EC 2.5.1.15), encoded by 152331_._26_._peg_._2298 or 152331_._26_._peg_._724.
- ATP + L-Glutamate + Dihydropteroate → ADP + Phosphate + H+ + Dihydrofolate in the cytosol. 7,8-dihydropteroate:L-glutamate ligase (ADP-forming) (EC 6.3.2.12, 6.3.2.17), encoded by (152331_._26_._peg_._2299 or 152331_._26_._peg_._2497) and (152331_._26_._peg_._2299 or 152331_._26_._peg_._2497).
- L-Glutamine + Chorismate ⇌ L-Glutamate + ADC in the cytosol. chorismate:L-glutamine aminotransferase (EC 2.6.1.85), encoded by 152331_._26_._peg_._1019.
- ATP + L-Glutamate + Tetrahydrofolate → ADP + Phosphate + H+ + THF-L-glutamate in the cytosol. Tetrahydrofolate:L-glutamate gamma-ligase (ADP-forming) (EC 6.3.2.17), encoded by (152331_._26_._peg_._2299 or 152331_._26_._peg_._2497) and (152331_._26_._peg_._2299 or 152331_._26_._peg_._2497).
- H2O + GTP → Formamidopyrimidine nucleoside triphosphate in the cytosol. GTP 8,9-hydrolase (EC 3.5.4.16), encoded by 152331_._26_._peg_._2300.
- H2O + Formamidopyrimidine nucleoside triphosphate ⇌ Formate + H+ + 2,5-Diaminopyrimidine nucleoside triphosphate in the cytosol. formamidopyrimidine nucleoside triphosphate amidohydrolase (EC 3.5.4.16), encoded by 152331_._26_._peg_._2300.
- 2,5-Diaminopyrimidine nucleoside triphosphate ⇌ 2,5-Diamino-6-(5'-triphosphoryl-3',4'-trihydroxy-2'-oxopentyl)- amino-4-oxopyrimidine in the cytosol. 2,5-Diaminopyrimidine nucleoside triphosphate mutase (EC 3.5.4.16), encoded by 152331_._26_._peg_._2300.
- 2,5-Diamino-6-(5'-triphosphoryl-3',4'-trihydroxy-2'-oxopentyl)- amino-4-oxopyrimidine → H2O + 7,8-Dihydroneopterin 3'-triphosphate in the cytosol. 2-Amino-4-hydroxy-6-(erythro-1,2,3-trihydroxypropyl) dihydropteridine triphosphate hydrolase (EC 3.5.4.16), encoded by 152331_._26_._peg_._2300.

Genes: 152331_._26_._peg_._2298, 152331_._26_._peg_._724, 152331_._26_._peg_._2300, 152331_._26_._peg_._1019, 152331_._26_._peg_._2299, 152331_._26_._peg_._2497